One subsystem of bsubtilis-GEM (hollowjellyfish0405/GEM-Analysis-gapseq-AlphaGEM-Zebrafish), a genome-scale metabolic model of an organism or community that the file does not name: 3 reactions and 6 genes.
The model file names no subsystems; reactions are grouped by the subsystem or pathway that their identifiers have in BiGG, VMH, KEGG or MetaCyc, so a group may be only a fragment of its pathway.

- Hydrogen peroxide + Reduced thioredoxin → 2 H2O + Oxidized thioredoxin in the cytoplasm. hydrogen peroxide reductase (thioredoxin) (EC 1.11.1.15, 1.11.1.16), encoded by P52035 or (P14949 and Q796Y8).
- (R)-Pantothenate + ATP → D-4'-Phosphopantothenate + H+ + ADP in the cytoplasm. ATP:pantothenate 4'-phosphotransferase (EC 2.7.1.33), encoded by P37564.
- ATP + GTP → guanosine 3'-diphosphate 5'-triphosphate + AMP in the cytoplasm. ATP:GTP 3'-diphosphotransferase (EC 2.7.6.5), encoded by O31611 or P39583.

Genes: P52035, P14949, Q796Y8, P37564, O31611, P39583

Subsystem: Cofactor and Prosthetic Group Metabolism